Luo2022 - iLJ1162-genome-scale metabolic network Shewanella oneidensis MR-1 (matthew169169/aivc): Limonene and pinene degradation
Organism: Shewanella oneidensis MR-1
6 reactions and 5 genes.
The model file names no subsystems; reactions are grouped by the subsystem or pathway that their identifiers have in BiGG, VMH, KEGG or MetaCyc, so a group may be only a fragment of its pathway.

- H2O + 3-Isopropylbut-3-enoyl-CoA -> CoA + H+ + 3-Isopropylbut-3-enoic acid in the cytosol. 3-Isopropylbut-3-enoyl-CoA thioesterase (EC 3.1.2.-), encoded by G_SO_2055 [SO_2055].
- H2O + 3-Isopropylbut-3-enoyl-CoA -> CoA + H+ + 3-Isopropylbut-3-enoic acid in the cytosol. 3-Isopropylbut-3-enoyl-CoA thioesterase (EC 3.1.2.-), encoded by G_SO_A0160 [SO_A0160] and G_SO_0077 [SO_0077] and G_SO_0080 [SO_0080].
- H2O + NAD + cis-2-Methyl-5-isopropylhexa-2,5-dienal -> NADH + 2 H+ + cis-2-Methyl-5-isopropylhexa-2,5-dienoic acid in the cytosol. cis-2-Methyl-5-isopropylhexa-2,5-dienal dehydrogenase (EC 1.2.1.-), encoded by G_SO_3070 [SO_3070].
- NADH + 2 H+ + cis-2-Methyl-5-isopropylhexa-2,5-dienoic acid -> H2O + NAD + cis-2-Methyl-5-isopropylhexa-2,5-dienal in the cytosol. cis_2_Methyl_5_isopropylhexa_2_5_dienal_dehydrogenase_c0 (reversible) (EC 1.2.1.-), encoded by G_SO_3070 [SO_3070].
- H2O + NAD + trans-2-Methyl-5-isopropylhexa-2,5-dienal -> NADH + 2 H+ + trans-2-Methyl-5-isopropylhexa-2,5-dienoic acid in the cytosol. trans-2-Methyl-5-isopropylhexa-2,5-dienal dehydrogenase (EC 1.2.1.-), encoded by G_SO_3070 [SO_3070].
- NADH + 2 H+ + trans-2-Methyl-5-isopropylhexa-2,5-dienoic acid -> H2O + NAD + trans-2-Methyl-5-isopropylhexa-2,5-dienal in the cytosol. trans_2_Methyl_5_isopropylhexa_2_5_dienal_dehydrogenase_c0 (reversible) (EC 1.2.1.-), encoded by G_SO_3070 [SO_3070].

Genes: G_SO_3070, G_SO_2055, G_SO_A0160, G_SO_0077, G_SO_0080